Other Amino Acid Metabolism in an organism or community that the file does not name
Subsystem of SRR9206185.asm1 (Gibbons-Lab/2021_microbiome_course_data), a genome-scale metabolic model of an organism or community that the file does not name. It holds 3 reactions and 2 genes.
The model file names no subsystems; reactions are grouped by the subsystem or pathway that their identifiers have in BiGG, VMH, KEGG or MetaCyc, so a group may be only a fragment of its pathway.

reaction | equation | compartment | EC | gene rule | PMID
Amidase | Acetamide + H2O => Acetate + Ammonium | cytosol | 3.5.1.4 | k141_40_79 | -
Choline dehydrogenase | Choline + Nicotinamide adenine dinucleotide => Betaine aldehyde + H+ + Nicotinamide adenine dinucleotide - reduced | cytosol | 1.1.1.1 | k141_128_273 | -
NH4OH dissociation | H+ + Ammonium hydroxide <=> H2O + Ammonium | cytosol | - | - | -